KBase model GCF_000508225.1: Citrate cycle (TCA cycle)
Organism: Ehrlichia muris AS145
11 reactions and 9 genes.
The model file names no subsystems; reactions are grouped by the subsystem or pathway that their identifiers have in BiGG, VMH, KEGG or MetaCyc, so a group may be only a fragment of its pathway.

1. (S)-malate:NAD+ oxidoreductase (rxn00248_c0), EC 1.1.1.299, 1.1.1.37
   NAD + L-Malate ⇌ NADH + Oxaloacetate + H+  (cytosol)
   Genes: MR76_RS02060

2. acetyl-CoA:oxaloacetate C-acetyltransferase (thioester-hydrolysing) (rxn00256_c0), EC 2.3.3.1, 2.3.3.16, 2.3.3.3
   H2O + Acetyl-CoA + Oxaloacetate → CoA + H+ + Citrate  (cytosol)
   Genes: MR76_RS00290

3. citrate hydro-lyase (cis-aconitate-forming) (rxn00974_c0), EC 4.2.1.3, 4.2.1.4
   Citrate ⇌ H2O + cis-Aconitate  (cytosol)
   Genes: MR76_RS04005

4. isocitrate hydro-lyase (cis-aconitate-forming) (rxn01388_c0), EC 4.2.1.3
   Isocitrate ⇌ H2O + cis-Aconitate  (cytosol)
   Genes: MR76_RS04005

5. Succinate:CoA ligase (ADP-forming) (rxn00285_c0), EC 6.2.1.5
   ATP + CoA + Succinate ⇌ ADP + Phosphate + Succinyl-CoA  (cytosol)
   Genes: MR76_RS00685 and MR76_RS00690

6. succinyl-CoA:enzyme N6-(dihydrolipoyl)lysine S-succinyltransferase (rxn01872_c0), EC 2.3.1.61
   Succinyl-CoA + Dihydrolipoamide ⇌ CoA + S-Succinyldihydrolipoamide  (cytosol)
   Genes: MR76_RS04140

7. 3-Carboxy-1-hydroxypropyl-ThPP:lipoamde (rxn02376_c0), EC 1.2.4.2
   Lipoamide + 3-Carboxy-1-hydroxypropyl-ThPP ⇌ TPP + S-Succinyldihydrolipoamide  (cytosol)
   Genes: MR76_RS01250

8. 2-Oxoglutarate:Thiamin diphosphate 2-oxidoreductase(decarboxylating (rxn00441_c0), EC 1.2.4.2
   2-Oxoglutarate + TPP + H+ → CO2 + 3-Carboxy-1-hydroxypropyl-ThPP  (cytosol)
   Genes: MR76_RS01250

9. (S)-malate hydro-lyase (fumarate-forming) (rxn00799_c0), EC 4.2.1.2
   L-Malate ⇌ H2O + Fumarate  (cytosol)
   Genes: MR76_RS03185

10. Isocitrate:NADP+ oxidoreductase (decarboxylating) (rxn01387_c0), EC 1.1.1.42
   NADP + Isocitrate ⇌ NADPH + H+ + Oxalosuccinate  (cytosol)
   Genes: MR76_RS04305

11. oxalosuccinate carboxy-lyase (2-oxoglutarate-forming) (rxn00199_c0), EC 1.1.1.42, 4.1.1.-
   H+ + Oxalosuccinate → CO2 + 2-Oxoglutarate  (cytosol)
   Genes: MR76_RS04305